A KEGG organism pathway
Organism: Candidate division TM6 bacterium GW2011_GWF2_28_16 (Prokaryotes > Bacteria > Bacteria incertae sedis > Bacteria candidate phyla)
Derived from the reference map by orthology, which does not show that the pathway is active here.
Only part of this genome's gene assignments is listed here.

[Genes]
- US01_C0001G0413: UDP-phosphate alpha-N-acetylglucosaminyltransferase [K02851; EC 2.7.8.33, 2.7.8.35]

This pathway is Exopolysaccharide biosynthesis - Candidate division TM6 bacterium GW2011_GWF2_28_16.
KEGG pathway tmg00543
Class: Metabolism > Glycan biosynthesis and metabolism
